One subsystem of 1206734.4 (emmamglass/ProbioticsAndWomensHealth), a genome-scale metabolic model of Nocardia paucivorans NBRC 100373: 11 reactions and 7 genes.
The model file names no subsystems; reactions are grouped by the subsystem or pathway that their identifiers have in BiGG, VMH, KEGG or MetaCyc, so a group may be only a fragment of its pathway.
The model names genes by KEGG entries, such as sma:SAVERM_942. These are probably homologs, not this organism's own genes.

reaction | equation | compartment | EC | gene rule | PMID
rxn04323 | YC-17 + NADPH + O2 + H+ -> Neomethymycin + H2O + NADP | cytosol | 1.14.13.185 | ag:AAC68886 | -
rxn04324 | NADPH + O2 + H+ + YC-17 -> Methymycin + H2O + NADP | cytosol | - | ag:AAC68886 | -
rxn04325 | Narbomycin + NADPH + O2 + H+ -> Pikromycin + H2O + NADP | cytosol | - | ag:AAC68886 | -
R06483 | Isobutyryl-CoA + 9 NADPH + 21 H+ + 7 Malonyl-CoA + 5 L-methylmalonyl-CoA <-> 6,8a-Seco-6,8a-deoxy-5-oxoavermectin ''1b'' aglycone + 6 H2O + 9 NADP + 13 CoA + 12 CO2 | cytosol | - | sma:SAVERM_942 or sma:SAVERM_938 or sma:SAVERM_943 | -
R06482 | 9 NADPH + 21 H+ + 7 Malonyl-CoA + Isobutyryl-CoA + 5 L-methylmalonyl-CoA <-> 6,8a-Seco-6,8a-deoxy-5-oxoavermectin ''2b'' aglycone + 5 H2O + 9 NADP + 13 CoA + 12 CO2 | cytosol | - | sma:SAVERM_942 or sma:SAVERM_938 or sma:SAVERM_943 | -
R06480 | 2-Methylbutyryl-CoA + 9 NADPH + 21 H+ + 7 Malonyl-CoA + 5 L-methylmalonyl-CoA <-> 6,8a-Seco-6,8a-deoxy-5-oxoavermectin ''2a'' aglycone + 5 H2O + 9 NADP + 13 CoA + 12 CO2 | cytosol | - | sma:SAVERM_942 or sma:SAVERM_938 or sma:SAVERM_943 | -
R06481 | 9 NADPH + 21 H+ + 7 Malonyl-CoA + 2-Methylbutyryl-CoA + 5 L-methylmalonyl-CoA <-> 6,8a-Seco-6,8a-deoxy-5-oxoavermectin ''1a'' aglycone + 6 H2O + 9 NADP + 13 CoA + 12 CO2 | cytosol | - | sma:SAVERM_942 or sma:SAVERM_938 or sma:SAVERM_943 | -
8,8a-deoxyoleandolide monooxygenase | 8,8a-Deoxyoleandolide + NADPH + O2 <-> Oleandolide + H2O + NADP + H+ | cytosol | 1.14.13.- | ag:AAA92553 | -
R06448 | 7 NADPH + 15 H+ + 2 Malonyl-CoA + 5 L-methylmalonyl-CoA + Ethylmalonyl-CoA -> Tylactone + 3 H2O + 7 NADP + 8 CoA + 8 CO2 | cytosol | - | ag:AAB66504 | -
R06458 | 5 NADPH + 11 H+ + Malonyl-CoA + 5 L-methylmalonyl-CoA -> 10-Deoxymethynolide + 2 H2O + 5 NADP + 6 CoA + 6 CO2 | cytosol | - | ag:AAC69329 | -
R06459 | 5 NADPH + 12 H+ + Malonyl-CoA + 6 L-methylmalonyl-CoA -> Narbonolide + 2 H2O + 5 NADP + 7 CoA + 7 CO2 | cytosol | - | ag:AAC69329 | -

Genes: ag:AAC68886, sma:SAVERM_942, sma:SAVERM_938, sma:SAVERM_943, ag:AAA92553, ag:AAB66504, ag:AAC69329

Subsystem: Biosynthesis of 12-, 14- and 16-membered macrolides